One subsystem of KBase model GCF_000973505.1, a genome-scale metabolic model of Blochmannia endosymbiont of Polyrhachis (Hedomyrma) turneri: 3 reactions and 2 genes.
The model file names no subsystems; reactions are grouped by the subsystem or pathway that their identifiers have in BiGG, VMH, KEGG or MetaCyc, so a group may be only a fragment of its pathway.

1. (S)-Malate:(acceptor) oxidoreductase, EC 1.1.5.4
   FAD + H+ + L-Malate <=> Oxaloacetate + FADH2  (cytosol)
   Genes: BTURN675_RS02605

2. (R)-S-Lactoylglutathione hydrolase, EC 3.1.2.6
   H2O + (R)-S-Lactoylglutathione => GSH + H+ + D-Lactate  (cytosol)
   Genes: BTURN675_RS01065

3. phosphate:oxaloacetate carboxy-lyase (adding phosphate;phosphoenolpyruvate-forming), EC 4.1.1.31
   H2O + CO2 + Phosphoenolpyruvate => Phosphate + Oxaloacetate + H+  (cytosol)

Subsystem: Pyruvate metabolism